A KEGG organism pathway
Organism: Mesomycoplasma dispar (Prokaryotes > Bacteria > Mycoplasmatota > Mesomycoplasma)
The steps and any description are KEGG's general ones. This genome's genes are matched to them by orthology.

Reactions:
2-Oxoglutarate => Succinyl-CoA. 2-Oxoglutarate + CoA + NAD+ <=> Succinyl-CoA + CO2 + NADH + H+ (R08549, EC 1.2.1.105). Catalysed by dihydrolipoyl dehydrogenase: MDIS_02545, MDIS_03105.
2-Oxoadipate => Glutaryl-CoA. 2-Oxoadipate + CoA + NAD+ <=> Glutaryl-CoA + CO2 + NADH + H+ (R01933, EC 1.2.1.-). Catalysed by dihydrolipoyl dehydrogenase: MDIS_02545, MDIS_03105.
Pyruvate => Acetyl-CoA. Pyruvate + CoA + NAD+ <=> Acetyl-CoA + CO2 + NADH + H+ (R00209, EC 1.2.1.104). Catalysed by pyruvate dehydrogenase E1 component subunit alpha: MDIS_03380; pyruvate dehydrogenase E1 component subunit beta: MDIS_03375; dihydrolipoyl dehydrogenase: MDIS_02545, MDIS_03105; pyruvate dehydrogenase E2 component (dihydrolipoyllysine-residue acetyltransferase): MDIS_02550.
3-Methyl-2-oxobutanoic acid => 2-Methylpropanoyl-CoA. 3-Methyl-2-oxobutanoic acid + CoA + NAD+ <=> 2-Methylpropanoyl-CoA + CO2 + NADH + H+ (R01210, EC 1.2.1.25). Catalysed by dihydrolipoyl dehydrogenase: MDIS_02545, MDIS_03105.
(S)-3-Methyl-2-oxopentanoic acid => (S)-2-Methylbutanoyl-CoA. (S)-3-Methyl-2-oxopentanoic acid + CoA + NAD+ <=> (S)-2-Methylbutanoyl-CoA + CO2 + NADH + H+ (R03171, EC 1.2.1.25). Catalysed by dihydrolipoyl dehydrogenase: MDIS_02545, MDIS_03105.
4-Methyl-2-oxopentanoate => 3-Methylbutanoyl-CoA. 4-Methyl-2-oxopentanoate + CoA + NAD+ <=> 3-Methylbutanoyl-CoA + CO2 + NADH + H+ (R01651, EC 1.2.1.25). Catalysed by dihydrolipoyl dehydrogenase: MDIS_02545, MDIS_03105.

Name of this pathway: 2-Oxocarboxylic acid metabolism - Mesomycoplasma dispar
KEGG pathway mds01210
Class: Pathway map

Modules complete in this genome:
Pyruvate oxidation, pyruvate => acetyl-CoA (M00307)
